kh2_transposed_filled_constrained (YahyaFarooqi/AntiGEM): Exchange and demand reactions
Organism: Bacillus subtilis subsp. subtilis str. 168
17 reactions.

Boundary reactions, extracellular space, leaves the system: Acetate; Formate; CO2; Glycolate; H2O.
Boundary reactions, extracellular space, enters the system: Iron (Fe3+); D-Glucose; L-Glutamate; Calcium; Sulfate; L-Tryptophan; Potassium; Magnesium; O2; Phosphate.
Boundary reactions, extracellular space, both ways: Citrate; Ammonium.